Peptidoglycan biosynthesis in Alistipes sp. 56_sp_Nov_56_25
Subsystem of 1896969.0 (lanl/friendlyNets), a genome-scale metabolic model of Alistipes sp. 56_sp_Nov_56_25. It holds 6 reactions and 5 genes.
The model file names no subsystems; reactions are grouped by the subsystem or pathway that their identifiers have in BiGG, VMH, KEGG or MetaCyc, so a group may be only a fragment of its pathway.

- Ala-Ala + UDP-N-acetylmuramoyl-L-alanyl-gamma-D-glutamyl-L-lysine + ATP -> ADP + Phosphate + H+ + UDPMurAc(oyl-L-Ala-D-gamma-Glu-L-Lys-D-Ala-D-Ala) in the cytosol. UDP-N-acetylmuramoyl-L-alanyl-D-glutamyl-L-lysine:alanyl-D-alanine (EC 6.3.2.10), encoded by OKY88032.1 or OKY88170.1.
- Undecaprenylphosphate + UDPMurAc(oyl-L-Ala-D-gamma-Glu-L-Lys-D-Ala-D-Ala) <-> MurAc(oyl-L-Ala-D-gamma-Glu-L-Lys-D-Ala-D-Ala)-diphospho- undecaprenol + UMP in the cytosol. UDPMurAc(oyl-L-Ala-D-gamma-Glu-L-Lys-D-Ala-D-Ala):undecaprenyl-phosphate phospho-N-acetylmuramoyl-pentapeptide-transferase (EC 2.7.8.13), encoded by OKY83662.1.
- UDP-N-acetylmuramoyl-L-alanyl-D-glutamyl-6-carboxy-L-lysyl-D-alanyl- D-alanine + Undecaprenylphosphate <-> UMP + Undecaprenyl-diphospho-N-acetylmuramoyl-L-alanyl-D-glutamyl-meso-2-6-diaminopimeloyl-D-alanyl-D-alanine in the cytosol. UDP-N-acetylmuramoyl-L-alanyl-gamma-D-glutamyl-meso-2,6-diaminopimeloyl-D-alanyl-D-alanine:undecaprenyl-phosphate phospho-N-acetylmuramoyl-pentapeptide-transferase (EC 2.7.8.13), encoded by OKY83662.1.
- UDP-N-acetylglucosamine + Undecaprenyl-diphospho-N-acetylmuramoyl-L-alanyl-D-glutamyl-meso-2-6-diaminopimeloyl-D-alanyl-D-alanine <-> UDP + Undecaprenyl-diphospho-N-acetylmuramoyl--N-acetylglucosamine-L-ala-D-glu-meso-2-6-diaminopimeloyl-D-ala-D-ala in the cytosol. UDP-N-acetyl-D-glucosamine:undecaprenyl-diphospho-N-acetylmuramoyl-L-alanyl-gamma-D-glutamyl-meso-2,6-diaminopimeloyl-D-alanyl-D-alanine 4-beta-N-acetylglucosaminlytransferase (EC 2.4.1.227), encoded by OKY82873.1.
- UDP-N-acetylglucosamine + MurAc(oyl-L-Ala-D-gamma-Glu-L-Lys-D-Ala-D-Ala)-diphospho- undecaprenol <-> Undecaprenyl-diphospho-N-acetylmuramoyl-(N-acetylglucosamine)-L-alanyl-gamma-D-glutamyl-L-lysyl-D-alanyl-D-alanine + UDP in the cytosol. UDP-N-acetyl-D-glucosamine:N-acetyl-alpha-D-muramyl(oyl-L-Ala-gamma-D-Glu-L-Lys-D-Ala-D-Ala)-diphosphoundecaprenol 4-beta-N-acetylglucosaminlytransferase (EC 2.4.1.227), encoded by OKY82873.1.
- H2O + Bactoprenyl diphosphate -> Phosphate + 2 H+ + Undecaprenylphosphate in the cytosol. Undecaprenyl-diphosphate phosphohydrolase (EC 3.6.1.27), encoded by OKY87618.1.

Genes: OKY82873.1, OKY83662.1, OKY88032.1, OKY88170.1, OKY87618.1